One subsystem of MegaModel for ASV01464;seqs=6653;samples=108 from 1 members (ModelSEED/MicrobiomeNotebooks), a genome-scale metabolic model of an organism or community that the file does not name: 3 reactions and 3 genes.
The model file names no subsystems; reactions are grouped by the subsystem or pathway that their identifiers have in BiGG, VMH, KEGG or MetaCyc, so a group may be only a fragment of its pathway.

reaction | equation | compartment | EC | gene rule | PMID
2 dehydropantoate 2 reductase | 2-Dehydropantoate + proton + Nicotinamide adenine dinucleotide phosphate - reduced <-> (R)-Pantoate + Nicotinamide adenine dinucleotide phosphate | cytosol | 1.1.1.169 | SFHG_RS04815 | -
Phosphopantetheine Adenylyltransferase (Ec 2.7.7.3) | ATP + proton + Pantetheine 4-phosphate -> Dephospho-CoA + Diphosphate | cytosol | - | SFHG_RS05060 | -
(R)-4-Phosphopantothenate:L-Cysteine Ligase Ec:6.3.2.5 | D-4-Phosphopantothenate + CTP + L-cysteine -> N-((R)-4-Phosphopantothenoyl)-L-cysteine + CMP + proton + Diphosphate | cytosol | 6.3.2.5 | SFHG_RS04435 | -

Subsystem: COA SYNTHESIS